Pathway: Arginine biosynthesis - Sulfurospirillum diekertiae ACSTCE
KEGG pathway sult00220
Organism: Sulfurospirillum diekertiae ACSTCE (Prokaryotes > Bacteria > Campylobacterota > Sulfurospirillum)
Projected from a reference pathway through KEGG orthologs, so not all of it need apply to this organism.
Class: Metabolism > Amino acid metabolism

[Ornithine biosynthesis, glutamate => ornithine (module M00028, complete in this genome)]
1) L-Glutamate => N-Acetyl-L-glutamate. Acetyl-CoA + L-Glutamate <=> CoA + N-Acetyl-L-glutamate (R00259, EC 2.3.1.1). Catalysed by amino-acid N-acetyltransferase: FA592_11040; glutamate N-acetyltransferase / amino-acid N-acetyltransferase: argJ (FA592_02470).
2) N-Acetyl-L-glutamate => N-Acetyl-L-glutamate 5-phosphate. ATP + N-Acetyl-L-glutamate <=> ADP + N-Acetyl-L-glutamate 5-phosphate (R02649, EC 2.7.2.8). Catalysed by acetylglutamate kinase: argB (FA592_01080).
3) N-Acetyl-L-glutamate 5-phosphate => N-Acetyl-L-glutamate 5-semialdehyde. N-Acetyl-L-glutamate 5-semialdehyde + Orthophosphate + NADP+ <=> N-Acetyl-L-glutamate 5-phosphate + NADPH + H+ (R03443, EC 1.2.1.38). Catalysed by N-acetyl-gamma-glutamyl-phosphate reductase: FA592_08250.
4) N-Acetyl-L-glutamate 5-semialdehyde => N-Acetylornithine. N-Acetylornithine + 2-Oxoglutarate <=> N-Acetyl-L-glutamate 5-semialdehyde + L-Glutamate (R02283, EC 2.6.1.11). Catalysed by acetylornithine/N-succinyldiaminopimelate aminotransferase: FA592_12040.
5) N-Acetylornithine <=> L-Ornithine. N-Acetylornithine + L-Glutamate <=> L-Ornithine + N-Acetyl-L-glutamate (R02282, EC 2.3.1.35). Catalysed by glutamate N-acetyltransferase / amino-acid N-acetyltransferase: argJ.

[Arginine biosynthesis, ornithine => arginine (module M00844, complete in this genome)]
1) Carbamoyl phosphate + L-Ornithine => L-Citrulline. Carbamoyl phosphate + L-Ornithine <=> Orthophosphate + L-Citrulline (R01398, EC 2.1.3.3). Catalysed by ornithine carbamoyltransferase: argF (FA592_09500).
2) L-Citrulline + L-Aspartate => N-(L-Arginino)succinate. ATP + L-Citrulline + L-Aspartate <=> AMP + Diphosphate + N-(L-Arginino)succinate (R01954, EC 6.3.4.5). Catalysed by argininosuccinate synthase: FA592_13695.
3) N-(L-Arginino)succinate => L-Arginine + Fumarate. N-(L-Arginino)succinate <=> Fumarate + L-Arginine (R01086, EC 4.3.2.1). Catalysed by argininosuccinate lyase: argH (FA592_10670).

[Ornithine-ammonia cycle (module M00978, partly present)]
1) Ammonia => L-Glutamine. ATP + L-Glutamate + Ammonia <=> ADP + Orthophosphate + L-Glutamine (R00253, EC 6.3.1.2). Catalysed by glutamine synthetase: glnA (FA592_02745).
2) L-Glutamine => Carbamoyl phosphate. 2 ATP + L-Glutamine + HCO3- + H2O <=> 2 ADP + Orthophosphate + L-Glutamate + Carbamoyl phosphate (R00575, EC 6.3.5.5). Catalysed by carbamoyl-phosphate synthase large subunit: carB (FA592_08210); carbamoyl-phosphate synthase small subunit: carA (FA592_04655).
3) Carbamoyl phosphate => L-Citrulline. Reaction R01398 (argF), as in step 1 of module M00844.
4) L-Citrulline => N-(L-Arginino)succinate. Reaction R01954 (FA592_13695), as in step 2 of module M00844.
5) N-(L-Arginino)succinate => L-Arginine. Reaction R01086 (argH), as in step 3 of module M00844.
6) L-Arginine => CO2 + Ammonia. Reaction R13308. No gene is listed for this step.

[Further reactions]
* L-Glutamate <=> Ammonia. L-Glutamate + NADP+ + H2O <=> 2-Oxoglutarate + Ammonia + NADPH + H+ (R00248, EC 1.4.1.4). Catalysed by glutamate dehydrogenase (NADP+): gdhA (FA592_06685).
* L-Glutamine => Ammonia. L-Glutamine + H2O <=> L-Glutamate + Ammonia (R00256, EC 3.5.1.2, 6.3.5.5). Catalysed by carbamoyl-phosphate synthase large subunit: carB; carbamoyl-phosphate synthase small subunit: carA; phosphoribosylformylglycinamidine synthase subunit PurQ / glutaminase: purQ (FA592_01370).
* Urea <=> Urea-1-carboxylate. ATP + Urea + HCO3- <=> ADP + Orthophosphate + Urea-1-carboxylate (R00774, EC 6.3.4.6). Catalysed by urea/guanidine carboxylase: uca (FA592_05960).
* Urea-1-carboxylate => CO2. Urea-1-carboxylate + H2O <=> 2 CO2 + 2 Ammonia (R00005, EC 3.5.1.54). Catalysed by allophanate hydrolase: atzF (FA592_05950).
* Urea => Ammonia + HCO3-. Urea + 2 H2O <=> HCO3- + 2 Ammonia (R13420, EC 3.5.1.5). Catalysed by urease subunit alpha: ureC (FA592_05290); urease subunit gamma/beta: FA592_05295.
* 2-Oxoglutarate => L-Glutamate. L-Aspartate + 2-Oxoglutarate <=> Oxaloacetate + L-Glutamate (R00355, EC 2.6.1.1). Catalysed by aspartate aminotransferase: FA592_00620.

[Compounds on the reference map, across all species]
CO2; Ammonia; L-Glutamate; 2-Oxoglutarate; L-Aspartate; L-Arginine; L-Glutamine; L-Ornithine; Urea; Fumarate; Carbamoyl phosphate; L-Citrulline; N-Acetylornithine; N-Acetyl-L-glutamate; Urea-1-carboxylate; N-Acetyl-L-glutamate 5-semialdehyde; N-(L-Arginino)succinate; N-Acetyl-L-glutamate 5-phosphate; N-Acetyl-L-citrulline; LysW-L-glutamate; LysW-L-glutamyl 5-phosphate; LysW-L-glutamate 5-semialdehyde; LysW-L-ornithine

[Modules complete in this genome]
* Ornithine biosynthesis, glutamate => ornithine (M00028)
* Arginine biosynthesis, ornithine => arginine (M00844)

[Related pathways]
* Citrate cycle (TCA cycle); Pyrimidine metabolism; Alanine, aspartate and glutamate metabolism; Arginine and proline metabolism; D-Amino acid metabolism; Nitrogen metabolism
